One subsystem of Path2Models BMID000000141601, a genome-scale metabolic model of Fluviicola taffensis (strain DSM 16823 / RW262 / RW262): 34 reactions and 46 genes.
The model assigns no subsystems; reactions are grouped by the KEGG pathway of their KEGG reaction, so a group may be only a fragment of its pathway. Arrows are two-way because the pipeline did not curate directions.

- CoA + acetoacetyl-CoA(4-) <=> 2 acetyl-CoA(4-) in the intracellular. Acetyl-CoA:acetyl-CoA C-acetyltransferase (EC 2.3.1.16, 2.3.1.9), encoded by Fluta_3439.
- dihydrolipoylprotein + acetyl-CoA(4-) <=> CoA + [Dihydrolipoyllysine-residue acetyltransferase] S-acetyldihydrolipoyllysine in the intracellular. acetyl-CoA:enzyme N6-(dihydrolipoyl)lysine S-acetyltransferase (EC 2.3.1.12), encoded by Fluta_2762 or Fluta_0839 or Fluta_2255 or Fluta_2749 or Fluta_2761 or Fluta_3279.
- H(+) + [Dihydrolipoyllysine-residue acetyltransferase] S-acetyldihydrolipoyllysine + Thiamine diphosphate <=> 2-Hydroxyethyl-ThPP + Enzyme N6-(lipoyl)lysine in the intracellular. R03270 (EC 1.2.4.1), encoded by Fluta_0839 or Fluta_2761 or Fluta_2255 or Fluta_2749 or Fluta_2762 or Fluta_3279.
- H(+) + H(+) + pyruvate + Thiamine diphosphate <=> CO(2) + 2-Hydroxyethyl-ThPP in the intracellular. pyruvate:thiamin diphosphate acetaldehydetransferase (decarboxylating) (EC 1.2.4.1, 2.2.1.6, 4.1.1.1), encoded by Fluta_0839 or Fluta_2761 or Fluta_2255 or Fluta_2749 or Fluta_2762 or Fluta_3279 or MetaCyc_GHMH_522_MONOMER or MetaCyc_GHMH_856_MONOMER or MetaCyc_GHMH_2804_MONOMER.
- CO(2) + ADP + phosphoenolpyruvate <=> ATP + oxaloacetate in the intracellular. ATP:oxaloacetate carboxy-lyase (transphosphorylating;phosphoenolpyruvate-forming) (EC 4.1.1.49), encoded by Fluta_3624 or MetaCyc_GHMH_3673_MONOMER.
- H(+) + NADH(2-) + oxaloacetate <=> NAD(+) + (S)-malate in the intracellular. (S)-malate:NAD+ oxidoreductase (EC 1.1.1.299, 1.1.1.37, 1.1.1.38), encoded by Fluta_3158 or MetaCyc_GHMH_3202_MONOMER.
- H2O + fumarate(2-) <=> (S)-malate in the intracellular. (S)-malate hydro-lyase (fumarate-forming) (EC 4.2.1.2), encoded by Fluta_0312 or Fluta_0375 or MetaCyc_GHMH_316_MONOMER or MetaCyc_GHMH_380_MONOMER.
- CO(2) + pyruvate + NADPH <=> NADP(+) + (S)-malate in the intracellular. (S)-Malate:NADP+ oxidoreductase(oxaloacetate-decarboxylating) (EC 1.1.1.38, 1.1.1.39, 1.1.1.40, 4.1.1.3), encoded by Fluta_1834 or MetaCyc_GHMH_1861_MONOMER.
- NAD(+) + (S)-malate <=> NADH(2-) + CO(2) + pyruvate in the intracellular. (S)-malate:NAD+ oxidoreductase (decarboxylating) (EC 1.1.1.38, 1.1.1.39, 1.1.1.40, 4.1.1.3), encoded by Fluta_1834 or MetaCyc_GHMH_1861_MONOMER.
- H(+) + CO(2) + reduced ferredoxin + acetyl-CoA(4-) <=> CoA + oxidized ferredoxin + pyruvate in the intracellular. pyruvate:ferredoxin 2-oxidoreductase (CoA-acetylating) (EC 1.2.7.-, 1.2.7.1), encoded by Fluta_0839 or Fluta_2255 or Fluta_2749 or Fluta_2761 or Fluta_2762 or Fluta_3279.
- pyruvate + ATP <=> H(+) + ADP + phosphoenolpyruvate in the intracellular. ATP:pyruvate 2-O-phosphotransferase (EC 2.7.1.40), encoded by Fluta_1910 or Fluta_2496 or MetaCyc_GHMH_1937_MONOMER.
- pyruvate + ribonucleoside triphosphate <=> ribonucleoside diphosphate + phosphoenolpyruvate in the intracellular. NTP:pyruvate O2-phosphotransferase (EC 2.7.1.40), encoded by Fluta_1910.
- H(+) + oxaloacetate + phosphate <=> CO(2) + H2O + phosphoenolpyruvate in the intracellular. phosphate:oxaloacetate carboxy-lyase (adding phosphate;phosphoenolpyruvate-forming) (EC 4.1.1.31), encoded by Fluta_3624.
- H(+) + oxaloacetate + GTP <=> CO(2) + GDP(2-) + phosphoenolpyruvate in the intracellular. GTP:oxaloacetate carboxy-lyase (adding GTP;phosphoenolpyruvate-forming) (EC 4.1.1.32), encoded by Fluta_3624.
- H(+) + CO(2) + phosphoenolpyruvate + IDP <=> ITP(3-) + oxaloacetate in the intracellular. ITP:oxaloacetate carboxy-lyase (adding ITP; phosphoenolpyruvate-forming) (EC 4.1.1.32, 4.1.1.49), encoded by Fluta_3624.
- H(+) + oxaloacetate + NADPH <=> NADP(+) + (S)-malate in the intracellular. (S)-malate:NADP+ oxidoreductase (EC 1.1.1.299, 1.1.1.82), encoded by Fluta_3158.
- H2O + NADP(+) + acetaldehyde <=> 2 H(+) + acetate + NADPH in the intracellular. Acetaldehyde:NADP+ oxidoreductase (EC 1.2.1.3, 1.2.1.4, 1.2.1.5), encoded by Fluta_1283 or Fluta_1926 or Fluta_3088.
- H2O + acetaldehyde + NAD(+) <=> 2 H(+) + NADH(2-) + acetate in the intracellular. Acetaldehyde:NAD+ oxidoreductase (EC 1.17.1.4, 1.2.1.18, 1.2.1.19, 1.2.1.21, 1.2.1.22, 1.2.1.24, 1.2.1.28, 1.2.1.3, 1.2.1.31, 1.2.1.32, 1.2.1.36, 1.2.1.39, 1.2.1.41, 1.2.1.46, 1.2.1.47, 1.2.1.48, 1.2.1.5, 1.2.1.69, 1.2.1.8, 1.5.1.12), encoded by Fluta_1283 or Fluta_1926 or Fluta_3088 or MetaCyc_GHMH_1218_MONOMER or MetaCyc_GHMH_1954_MONOMER or MetaCyc_GHMH_3132_MONOMER.
- H(+) + acetate + ATP <=> diphosphate(3-) + acetyl AMP in the intracellular. ATP:acetate adenylyltransferase (EC 6.2.1.1), encoded by Fluta_0686.
- H(+) + AMP + acetyl-CoA(4-) <=> CoA + acetyl AMP in the intracellular. acetyl adenylate:CoA acetyltransferase (EC 6.2.1.1), encoded by Fluta_0686.
- CoA + acetate + ATP <=> acetyl-CoA(4-) + ADP + phosphate in the intracellular. Acetate:CoA ligase (ADP-forming) (EC 6.2.1.13), encoded by Fluta_0686.
- H(+) + malonyl-CoA(5-) + ADP + phosphate <=> acetyl-CoA(4-) + ATP + bicarbonate in the intracellular. Acetyl-CoA:carbon-dioxide ligase (ADP-forming) (EC 6.4.1.2), encoded by Fluta_0608 or Fluta_1252 or Fluta_1253 or Fluta_2371.
- CoA + pyruvate <=> acetyl-CoA(4-) + formate in the intracellular. Acetyl-CoA:formate C-acetyltransferase (EC 1.97.1.4, 2.3.1.54), encoded by Fluta_0839 or Fluta_2255 or Fluta_2749 or Fluta_2761 or Fluta_2762 or Fluta_3279.
- H(+) + NADH(2-) + acetyl-CoA(4-) <=> CoA + acetaldehyde + NAD(+) in the intracellular. acetaldehyde:NAD+ oxidoreductase (CoA-acetylating) (EC 1.2.1.10), encoded by MetaCyc_GHMH_1218_MONOMER or MetaCyc_GHMH_1954_MONOMER or MetaCyc_GHMH_3132_MONOMER.
- H(+) + NADH(2-) + Enzyme N6-(lipoyl)lysine <=> dihydrolipoylprotein + NAD(+) in the intracellular. enzyme N6-(dihydrolipoyl)lysine:NAD+ oxidoreductase (EC 1.8.1.4), encoded by Fluta_2255 or Fluta_2749 or Fluta_3279 or Fluta_1299 or Fluta_1300 or Fluta_2651 or Fluta_0514 or Fluta_2455 or Fluta_0839 or Fluta_2761 or Fluta_2762.
- H(+) + NADH(2-) + pyruvate <=> (R)-lactate + NAD(+) in the intracellular. (R)-Lactate:NAD+ oxidoreductase (EC 1.1.1.28), encoded by MetaCyc_GHMH_1444_MONOMER.
- H(+) + (R)-lactate + glutathione <=> (R)-S-lactoylglutathionate(1-) + H2O in the intracellular. (R)-S-Lactoylglutathione hydrolase (EC 3.1.2.6), encoded by Fluta_3008.
- methylglyoxal + glutathione <=> (R)-S-lactoylglutathionate(1-) in the intracellular. (R)-S-Lactoylglutathione methylglyoxal-lyase (isomerizing) (EC 4.4.1.5), encoded by MetaCyc_GHMH_1540_MONOMER.
- H2O + NAD(+) + (R)-lactaldehyde <=> 2 H(+) + NADH(2-) + (R)-lactate in the intracellular. (R)-Lactaldehyde:NAD+ 2-oxidoreductase (EC 1.2.1.21, 1.2.1.23), no gene assigned.
- H(+) + NADH(2-) + pyruvate <=> (S)-lactate + NAD(+) in the intracellular. (S)-Lactate:NAD+ oxidoreductase (EC 1.1.1.27), encoded by MetaCyc_GHMH_3202_MONOMER.
- CoA + acetyl phosphate(2-) <=> acetyl-CoA(4-) + phosphate in the intracellular. acetyl-CoA:phosphate acetyltransferase (EC 2.3.1.8), encoded by MetaCyc_GHMH_1861_MONOMER.
- acetyl phosphate(2-) + ADP <=> acetate + ATP in the intracellular. ATP:acetate phosphotransferase (EC 2.7.2.1, 2.7.2.15), encoded by MetaCyc_GHMH_1209_MONOMER.
- H2O + pyruvate + ATP <=> 2 H(+) + AMP + phosphoenolpyruvate + phosphate in the intracellular. ATP:pyruvate,water phosphotransferase (EC 2.7.9.2), encoded by Fluta_1910.
- succinate(2-) + Ubiquinone <=> Ubiquinol + fumarate(2-) in the intracellular. Succinate:ubiquinone oxidoreductase (EC 1.3.5.1), encoded by Fluta_1491 or Fluta_1492 or Fluta_1493.

Genes: Fluta_1283, Fluta_1926, Fluta_3088, MetaCyc_GHMH_1218_MONOMER, MetaCyc_GHMH_1954_MONOMER, MetaCyc_GHMH_3132_MONOMER, Fluta_0839, Fluta_2761, Fluta_2255, Fluta_2749, Fluta_2762, Fluta_3279, MetaCyc_GHMH_522_MONOMER, MetaCyc_GHMH_856_MONOMER, MetaCyc_GHMH_2804_MONOMER, Fluta_1910, Fluta_2496, MetaCyc_GHMH_1937_MONOMER, Fluta_1299, Fluta_1300, Fluta_2651, Fluta_0514, Fluta_2455, Fluta_3624, MetaCyc_GHMH_3673_MONOMER, Fluta_0312, Fluta_0375, MetaCyc_GHMH_316_MONOMER, MetaCyc_GHMH_380_MONOMER, Fluta_3158, MetaCyc_GHMH_3202_MONOMER, Fluta_3439, Fluta_3008, Fluta_1834, MetaCyc_GHMH_1861_MONOMER, Fluta_0686, Fluta_0608, Fluta_1252, Fluta_1253, Fluta_2371, Fluta_1491, Fluta_1492, Fluta_1493, MetaCyc_GHMH_1444_MONOMER, MetaCyc_GHMH_1209_MONOMER, MetaCyc_GHMH_1540_MONOMER

Subsystem: Pyruvate metabolism